A KEGG organism pathway
Organism: Candidatus Desulfovibrio trichonymphae (Prokaryotes > Bacteria > Thermodesulfobacteriota > Desulfovibrio)
Projected from a reference pathway through KEGG orthologs, so not all of it need apply to this organism.

Reactions:
  Phenol => 4-Hydroxybenzoate. 4-Hydroxybenzoate <=> Phenol + CO2 (R01238, EC 4.1.1.61). Catalysed by flavin prenyltransferase: ubiX (RSDT_0422).

The pathway described above: Degradation of aromatic compounds - Candidatus Desulfovibrio trichonymphae
KEGG pathway dtr01220
Class: Pathway map

Microorganisms are known to be capable of degrading diverse chemical substances including man-made chemicals in the environment that are mostly aromatic compounds. This diagram illustrates combination patterns of reaction modules for biodegradation of aromatic compounds, consisting of three main types of ring dihydroxylation modules, followed by meta- or ortho-cleavage modules, together with an optional preprocessing module for converting methyl group to carboxyl group on the aromatic ring.
